One subsystem of bin7.mdl (vicru93/Community-scale-metabolic-modelling-in-AD), a genome-scale metabolic model of an organism or community that the file does not name: 8 reactions and 7 genes.
The model file names no subsystems; reactions are grouped by the subsystem or pathway that their identifiers have in BiGG, VMH, KEGG or MetaCyc, so a group may be only a fragment of its pathway.

1. L-glutamine:D-fructose-6-phosphate isomerase (deaminating), EC 2.6.1.16
   L-Glutamine + D-fructose-6-phosphate <=> L-Glutamate + D-Glucosamine phosphate  (cytosol)
   Genes: bin7.fa_assembly.RAST.CDS.350 and bin7.fa_assembly.RAST.CDS.350_mRNA

2. L-Aspartate:2-oxoglutarate aminotransferase, EC 2.6.1.1
   L-Glutamate + Oxaloacetate => 2-Oxoglutarate + L-Aspartate  (cytosol)

3. L-Glutamate:NAD+ oxidoreductase (deaminating), EC 1.4.1.3, 1.4.1.2, 1.4.1.4
   NADH + NH3 + 2-Oxoglutarate + H+ => H2O + NAD + L-Glutamate  (cytosol)

4. L-Aspartate:ammonia ligase (AMP-forming), EC 6.3.1.1, 6.3.5.4
   ATP + NH3 + L-Aspartate => PPi + AMP + 2 H+ + L-Asparagine  (cytosol)

5. L-Citrulline:L-aspartate ligase (AMP-forming), EC 6.3.4.5
   Citrulline + ATP + L-Aspartate => PPi + AMP + 2 H+ + L-Argininosuccinate  (cytosol)

6. 2-(Nomega-L-arginino)succinate arginine-lyase (fumarate-forming), EC 4.3.2.1
   L-Argininosuccinate => L-Arginine + Fumarate  (cytosol)

7. L-Glutamine amidohydrolase, EC 3.5.1.38, 6.3.5.5, 3.5.1.2, 6.3.5.4
   H2O + L-Glutamine => NH3 + L-Glutamate  (cytosol)
   Genes: bin7.fa_assembly.RAST.CDS.158

8. L-Alanine:NAD+ oxidoreductase (deaminating), EC 1.4.1.1
   H2O + NAD + L-Alanine <=> NADH + NH3 + Pyruvate + H+  (cytosol)
   Genes: bin7.fa_assembly.RAST.CDS.330_mRNA and bin7.fa_assembly.RAST.CDS.330 and bin7.fa_assembly.RAST.CDS.1062_mRNA and bin7.fa_assembly.RAST.CDS.1062

Genes: bin7.fa_assembly.RAST.CDS.350, bin7.fa_assembly.RAST.CDS.350_mRNA, bin7.fa_assembly.RAST.CDS.158, bin7.fa_assembly.RAST.CDS.330_mRNA, bin7.fa_assembly.RAST.CDS.330, bin7.fa_assembly.RAST.CDS.1062_mRNA, bin7.fa_assembly.RAST.CDS.1062

Subsystem: Alanine, aspartate and glutamate metabolism